1841868.3 (emmamglass/ProbioticsAndWomensHealth): Glyoxylate and dicarboxylate metabolism
Organism: Provencibacterium massiliense
10 reactions and 21 genes.
The model file names no subsystems; reactions are grouped by the subsystem or pathway that their identifiers have in BiGG, VMH, KEGG or MetaCyc, so a group may be only a fragment of its pathway.
The model names genes by KEGG entries, such as capr:EQM14_04900. These are probably homologs, not this organism's own genes.

- Glycine + NAD + Tetrahydrofolate ⇌ NADH + CO2 + NH3 + 5-10-Methylenetetrahydrofolate in the cytosol. Aminomethyltransferase (EC 1.4.4.2, 1.8.1.4, 2.1.2.10), encoded by capr:EQM14_04900 or cbol:CGC65_29380 or pchi:PC41400_05280 or capr:EQM14_04875 or capr:EQM14_04890 or cbol:CGC65_10730 or bbe:BBR47_57640.
- Hydroxypyruvate ⇌ Tartronate semialdehyde in the cytosol. Hydroxypyruvate Aldose-Ketose-Isomerase (EC 5.3.1.22), encoded by myn:MyAD_09055 or cag:Cagg_3457 or nga:Ngar_c07090.
- NADP + Glycerate ⇌ NADPH + H+ + Tartronate semialdehyde in the cytosol. (R)-Glycerate:NADP+ oxidoreductase (EC 1.1.1.60), encoded by fpla:A4U99_15370.
- NAD + Glycerate ⇌ NADH + H+ + Tartronate semialdehyde in the cytosol. 2-Hydroxy-3-Oxopropionate Reductase (EC 1.1.1.60), encoded by fpla:A4U99_15370.
- NAD + Formate → NADH + CO2 in the cytosol. Nad+ Oxidoreductase (EC 1.17.1.9, 1.2.1.2), encoded by aka:TKWG_06835 or mfa:Mfla_0722 or hoe:IMCC20628_02693.
- 2 H2O2 → 2 H2O + O2 in the cytosol. CAT (EC 1.11.1.21, 1.11.1.6), encoded by cpas:Clopa_0741.
- 1,2-Ethanediol + NAD ⇌ NADH + H+ + Glycolaldehyde in the cytosol. 1,2-Ethanediol:Nad+ Oxidoreductase (EC 1.1.1.77), encoded by eel:EUBELI_20348.
- 2-Phosphoglycolate + H2O → Phosphate + Glycolate in the cytosol. Phosphoglycolate Phosphatase, Glyoxysomal (EC 3.1.3.18), encoded by rgn:RGna_02830 or lwi:UE46_00685 or ruk:A4V00_10455.
- O2 + Glycolate → Glyoxalate + H2O2 in the cytosol. (S)-2-Hydroxy-Acid Oxidase (EC 1.1.3.15), encoded by bts:Btus_1991.
- NAD + Glycolate ⇌ NADH + Glyoxalate + H+ in the cytosol. Glycolate dehydrogenase (NAD) (EC 1.1.1.26, 1.1.1.29, 1.1.99.14), encoded by gfe:Gferi_18365.